Nucleotide Metabolism in an organism or community that the file does not name
Subsystem of ZS_bin_11_pep (JianfengLiu1/Biohydrogen_GEMs_iMeta), a genome-scale metabolic model of an organism or community that the file does not name. It holds 14 reactions and 5 genes.
The model file names no subsystems; reactions are grouped by the subsystem or pathway that their identifiers have in BiGG, VMH, KEGG or MetaCyc, so a group may be only a fragment of its pathway.

- AMP + Inorganic triphosphate ⇌ ADP + Diphosphate in the cytosol. Adenylate kinase (Inorganic triphosphate) (EC 2.7.4.3), encoded by ZS_bin_11_GM000050.
- ADPribose + H2O → AMP + Alpha-D-Ribose 5-phosphate + 2 H+ in the cytosol. ADPribose diphosphatase, encoded by ZS_bin_11_GM000861.
- CMP + H2O + H+ → Ammonium + UMP in the cytosol. CMP deaminase (EC 3.5.4.12), encoded by ZS_bin_11_GM000207.
- Deoxyuridine + Phosphate ⇌ 2-Deoxy-D-ribose 1-phosphate + Uracil in the cytosol. Deoxyuridine phosphorylase, encoded by ZS_bin_11_GM000894 or ZS_bin_11_GM001292.
- Deoxyadenosine + Phosphate ⇌ 2-Deoxy-D-ribose 1-phosphate + Adenine in the cytosol. Purine-nucleoside phosphorylase (Deoxyadenosine), encoded by ZS_bin_11_GM000894.
- Deoxyguanosine + Phosphate ⇌ 2-Deoxy-D-ribose 1-phosphate + Guanine in the cytosol. Purine-nucleoside phosphorylase (Deoxyguanosine), encoded by ZS_bin_11_GM000894.
- Deoxyinosine + Phosphate ⇌ 2-Deoxy-D-ribose 1-phosphate + Hypoxanthine in the cytosol. Purine-nucleoside phosphorylase (Deoxyinosine), encoded by ZS_bin_11_GM000894.
- Inosine + Phosphate ⇌ Hypoxanthine + Alpha-D-Ribose 1-phosphate in the cytosol. Purine-nucleoside phosphorylase (Inosine), encoded by ZS_bin_11_GM000894.
- Adenosine + Phosphate ⇌ Adenine + Alpha-D-Ribose 1-phosphate in the cytosol. Purine-nucleoside phosphorylase (Adenosine), encoded by ZS_bin_11_GM000894.
- Phosphate + Xanthosine ⇌ Alpha-D-Ribose 1-phosphate + Xanthine in the cytosol. Purine-nucleoside phosphorylase (Xanthosine), encoded by ZS_bin_11_GM000894.
- Cytidine + Phosphate ⇌ Cytosine + Alpha-D-Ribose 1-phosphate in the cytosol. Pyrimidine-nucleoside phosphorylase (cytosine), encoded by ZS_bin_11_GM001292.
- DTTP + NAD+ ⇌ DTDP + NADP+ + H+ in the cytosol. NAD kinase dTTP, no gene assigned.
- Guanosine + Phosphate → Guanine + Alpha-D-Ribose 1-phosphate in the cytosol. Purine-nucleoside phosphorylase (Guanosine), encoded by ZS_bin_11_GM000894.
- Phosphate + Uridine → Alpha-D-Ribose 1-phosphate + Uracil in the cytosol. Pyrimidine-nucleoside phosphorylase (uracil), encoded by ZS_bin_11_GM001292.

Genes: ZS_bin_11_GM000050, ZS_bin_11_GM000861, ZS_bin_11_GM000207, ZS_bin_11_GM000894, ZS_bin_11_GM001292